ecModel_batch (SysBioChalmers/EnzymeConstrained_humanModels): Pyruvate metabolism
Organism: Homo sapiens
76 reactions and 28 genes.

reaction | equation | compartment | EC | gene rule | PMID
HMR_4089 | malate + NADP+ → CO2 + NADPH + pyruvate | cytosol | 1.1.1.38, 1.1.1.40 | RWDD2A | -
(reversible) (No1) | H+ [cytosol] + NADH [cytosol] + pyruvate [cytosol] + 1.8519e-07 prot_Q86WU2 [extracellular] → D-lactate [cytosol] + NAD+ [cytosol] | several | - | LDHD | -
(arm) | D-lactate [cytosol] + 2 ferricytochrome C [mitochondria] → pmet_HMR_3859 [cytosol] | several | - | LDHD or CYB5D1 | -
(No1) | pmet_HMR_3859 [cytosol] + 1.8519e-07 prot_Q86WU2 [extracellular] → 2 ferrocytochrome C [mitochondria] + 2 H+ [cytosol] + pyruvate [cytosol] | several | - | LDHD | -
(No2) | pmet_HMR_3859 [cytosol] + 1.8519e-07 prot_Q6P9G0 [extracellular] → 2 ferrocytochrome C [mitochondria] + 2 H+ [cytosol] + pyruvate [cytosol] | several | - | CYB5D1 | -
(No1) | D-lactate [cytosol] + NAD+ [cytosol] + 1.8519e-07 prot_Q86WU2 [extracellular] → H+ [cytosol] + NADH [cytosol] + pyruvate [cytosol] | several | - | LDHD | -
(No1) | acetaldehyde [cytosol] + H2O [cytosol] + NAD+ [cytosol] + 6.132e-06 prot_P47895 [extracellular] → acetate [cytosol] + 2 H+ [cytosol] + NADH [cytosol] | several | - | ALDH1A3 | -
(arm) | malate + NAD+ → pmet_HMR_4087 | mitochondria | - | ME2 or ME3 | -
(No1) | pmet_HMR_4087 [mitochondria] + 5.0505e-06 prot_P23368 [extracellular] → CO2 [mitochondria] + NADH [mitochondria] + pyruvate [mitochondria] | several | - | ME2 | -
(arm) | H+ + NADH + pyruvate → pmet_HMR_4280 | mitochondria | - | LDHB or LDHA or UEVLD | -
(No1) | 1.0046e-06 prot_P07195 [extracellular] + pmet_HMR_4280 [mitochondria] → L-lactate [mitochondria] + NAD+ [mitochondria] | several | - | LDHB | -
(reversible) (arm) | L-lactate + NAD+ → pmet_HMR_4280_REV | mitochondria | - | LDHB or LDHA or UEVLD | -
(reversible) (No1) | 4.6296e-06 prot_P07195 [extracellular] + pmet_HMR_4280_REV [mitochondria] → H+ [mitochondria] + NADH [mitochondria] + pyruvate [mitochondria] | several | - | LDHB | -
(No1) | ATP [mitochondria] + HCO3- [mitochondria] + pyruvate [mitochondria] + 0.00099206 prot_P11498 [extracellular] → ADP [mitochondria] + H+ [mitochondria] + OAA [mitochondria] + Pi [mitochondria] | several | - | PC | -
(No1) | GTP [mitochondria] + OAA [mitochondria] + 5.144e-06 prot_Q16822 [extracellular] → CO2 [mitochondria] + GDP [mitochondria] + PEP [mitochondria] | several | - | PCK2 | -
(reversible) (No2) | 4.6296e-06 prot_P00338 [extracellular] + pmet_HMR_4280_REV [mitochondria] → H+ [mitochondria] + NADH [mitochondria] + pyruvate [mitochondria] | several | - | LDHA | -
(reversible) (No3) | 4.6296e-06 prot_Q8IX04 [extracellular] + pmet_HMR_4280_REV [mitochondria] → H+ [mitochondria] + NADH [mitochondria] + pyruvate [mitochondria] | several | - | UEVLD | -
(No2) | 1.0046e-06 prot_P00338 [extracellular] + pmet_HMR_4280 [mitochondria] → L-lactate [mitochondria] + NAD+ [mitochondria] | several | - | LDHA | -
(No3) | 1.0046e-06 prot_Q8IX04 [extracellular] + pmet_HMR_4280 [mitochondria] → L-lactate [mitochondria] + NAD+ [mitochondria] | several | - | UEVLD | -
(No2) | pmet_HMR_4087 [mitochondria] + 5.4466e-06 prot_Q16798 [extracellular] → CO2 [mitochondria] + NADH [mitochondria] + pyruvate [mitochondria] | several | - | ME3 | -
(arm) | malate + NADP+ → pmet_HMR_4091 | mitochondria | - | ME2 or ME3 | -
(No1) | 5.0505e-06 prot_P23368 [extracellular] + pmet_HMR_4091 [mitochondria] → CO2 [mitochondria] + NADPH [mitochondria] + pyruvate [mitochondria] | several | - | ME2 | -
(No2) | 2.0455e-06 prot_Q16798 [extracellular] + pmet_HMR_4091 [mitochondria] → CO2 [mitochondria] + NADPH [mitochondria] + pyruvate [mitochondria] | several | - | ME3 | -
(No1) | acetyl-CoA [cytosol] + H2O [cytosol] + 3.8261e-05 prot_Q8WYK0 [extracellular] → acetate [cytosol] + CoA [cytosol] + H+ [cytosol] | several | - | ACOT12 | -
(No1) | acetyl-CoA [mitochondria] + H2O [mitochondria] + 3.8261e-05 prot_Q8WYK0 [extracellular] → acetate [mitochondria] + CoA [mitochondria] + H+ [mitochondria] | several | - | ACOT12 | -
(No1) | CDP [cytosol] + H+ [cytosol] + PEP [cytosol] + 2.3501e-07 prot_P14618 [extracellular] → CTP [cytosol] + pyruvate [cytosol] | several | - | PKM | -
(No1) | acetone [cytosol] + H+ [cytosol] + NADPH [cytosol] + O2 [cytosol] + 1.177e-05 prot_P05181 [extracellular] → H2O [cytosol] + hydroxyacetone [cytosol] + NADP+ [cytosol] | several | - | CYP2E1 | -
(No1) | H+ [cytosol] + hydroxyacetone [cytosol] + NADPH [cytosol] + O2 [cytosol] + 1.177e-05 prot_P05181 [extracellular] → 2 H2O [cytosol] + methylglyoxal [cytosol] + NADP+ [cytosol] | several | - | CYP2E1 | -
(arm) | GSH + methylglyoxal → pmet_HMR_3853 | cytosol | - | GLO1 or GLOD4 | -
(No1) | pmet_HMR_3853 [cytosol] + 2.4582e-07 prot_Q04760 [extracellular] → (R)-S-lactoylglutathione [cytosol] | several | - | GLO1 | -
(arm) | (R)-S-lactoylglutathione + H2O → pmet_HMR_3857 | cytosol | - | HAGH or HAGHL | -
(No1) | pmet_HMR_3857 [cytosol] + 1.5964e-07 prot_Q16775 [extracellular] → D-lactate [cytosol] + GSH [cytosol] + H+ [cytosol] | several | - | HAGH | -
(reversible) (No1) | D-lactaldehyde [cytosol] + GSH [cytosol] + NAD+ [cytosol] + 1.5288e-07 prot_P11766 [extracellular] → (R)-S-lactoylglutathione [cytosol] + H+ [cytosol] + NADH [cytosol] | several | - | ADH5 | -
(No1) | (R)-S-lactoylglutathione [cytosol] + H+ [cytosol] + NADH [cytosol] + 5.4466e-07 prot_P11766 [extracellular] → D-lactaldehyde [cytosol] + GSH [cytosol] + NAD+ [cytosol] | several | - | ADH5 | -
(arm) | D-lactaldehyde + H2O + NAD+ → pmet_HMR_8504 | cytosol | - | ALDH3A2 or ALDH1B1 or ALDH9A1 | -
(No1) | 7.9365e-05 prot_P51648 [extracellular] + pmet_HMR_8504 [cytosol] → D-lactate [cytosol] + 2 H+ [cytosol] + NADH [cytosol] | several | - | ALDH3A2 | -
(No2) | 7.9365e-05 prot_P30837 [extracellular] + pmet_HMR_8504 [cytosol] → D-lactate [cytosol] + 2 H+ [cytosol] + NADH [cytosol] | several | - | ALDH1B1 | -
(No3) | 7.9365e-05 prot_P49189 [extracellular] + pmet_HMR_8504 [cytosol] → D-lactate [cytosol] + 2 H+ [cytosol] + NADH [cytosol] | several | - | ALDH9A1 | -
(arm) | D-lactaldehyde + H+ + NADPH → pmet_HMR_8509 | cytosol | - | AKR7A2 or AKR1B1 or AKR1A1 | -
(No1) | 1.5518e-06 prot_O43488 [extracellular] + pmet_HMR_8509 [cytosol] → NADP+ [cytosol] + propane-1,2-diol [cytosol] | several | - | AKR7A2 | -
(arm) | NAD+ + propane-1,2-diol → pmet_HMR_8507 | cytosol | - | PTGR3 or ADH5 | -
(No1) | 0.00057249 prot_Q8N4Q0 [extracellular] + pmet_HMR_8507 [cytosol] → D-lactaldehyde [cytosol] + H+ [cytosol] + NADH [cytosol] | several | - | PTGR3 | -
(No2) | 1.5288e-07 prot_P11766 [extracellular] + pmet_HMR_8507 [cytosol] → D-lactaldehyde [cytosol] + H+ [cytosol] + NADH [cytosol] | several | - | ADH5 | -
(arm) | NAD+ + propane-1,2-diol → pmet_HMR_8508 | cytosol | - | PTGR3 or ADH5 | -
(No1) | 0.00057249 prot_Q8N4Q0 [extracellular] + pmet_HMR_8508 [cytosol] → H+ [cytosol] + lactaldehyde [cytosol] + NADH [cytosol] | several | - | PTGR3 | -
(No1) | H+ [cytosol] + lactaldehyde [cytosol] + NADPH [cytosol] + 1.9425e-06 prot_P15121 [extracellular] → NADP+ [cytosol] + propane-1,2-diol [cytosol] | several | - | AKR1B1 | -
(arm) | H2O + lactaldehyde + NAD+ → pmet_HMR_8503 | cytosol | - | ALDH3A2 or ALDH9A1 or ALDH1A3 | -
(No1) | 7.9365e-05 prot_P51648 [extracellular] + pmet_HMR_8503 [cytosol] → 2 H+ [cytosol] + L-lactate [cytosol] + NADH [cytosol] | several | - | ALDH3A2 | -
(arm) | 2 ferricytochrome C [mitochondria] + L-lactate [cytosol] → pmet_HMR_8514 [mitochondria] | several | - | LDHD or CYB5D1 | -
(No1) | 0.0023803 prot_Q86WU2 [extracellular] + pmet_HMR_8514 [mitochondria] → 2 ferrocytochrome C [mitochondria] + 2 H+ [cytosol] + pyruvate [cytosol] | several | - | LDHD | -
(No2) | 0.0023803 prot_Q6P9G0 [extracellular] + pmet_HMR_8514 [mitochondria] → 2 ferrocytochrome C [mitochondria] + 2 H+ [cytosol] + pyruvate [cytosol] | several | - | CYB5D1 | -
(No2) | 7.9365e-05 prot_P49189 [extracellular] + pmet_HMR_8503 [cytosol] → 2 H+ [cytosol] + L-lactate [cytosol] + NADH [cytosol] | several | - | ALDH9A1 | -
(No3) | 6.132e-06 prot_P47895 [extracellular] + pmet_HMR_8503 [cytosol] → 2 H+ [cytosol] + L-lactate [cytosol] + NADH [cytosol] | several | - | ALDH1A3 | -
(No2) | 1.5288e-07 prot_P11766 [extracellular] + pmet_HMR_8508 [cytosol] → H+ [cytosol] + lactaldehyde [cytosol] + NADH [cytosol] | several | - | ADH5 | -
(No2) | 1.9425e-06 prot_P15121 [extracellular] + pmet_HMR_8509 [cytosol] → NADP+ [cytosol] + propane-1,2-diol [cytosol] | several | - | AKR1B1 | -
(No3) | 2.0276e-05 prot_P14550 [extracellular] + pmet_HMR_8509 [cytosol] → NADP+ [cytosol] + propane-1,2-diol [cytosol] | several | - | AKR1A1 | -
(No2) | pmet_HMR_3857 [cytosol] + 1.5964e-07 prot_Q6PII5 [extracellular] → D-lactate [cytosol] + GSH [cytosol] + H+ [cytosol] | several | - | HAGHL | -
(No2) | pmet_HMR_3853 [cytosol] + 2.4582e-07 prot_Q9HC38 [extracellular] → (R)-S-lactoylglutathione [cytosol] | several | - | GLOD4 | -
(No1) | H+ [cytosol] + methylglyoxal [cytosol] + NADH [cytosol] + 0.00064599 prot_P15121 [extracellular] → lactaldehyde [cytosol] + NAD+ [cytosol] | several | - | AKR1B1 | -
(arm) | H+ + methylglyoxal + NADPH → pmet_HMR_8497 | cytosol | - | AKR7A2 or AKR1B1 or AKR1A1 | -
(No1) | 1.5518e-06 prot_O43488 [extracellular] + pmet_HMR_8497 [cytosol] → hydroxyacetone [cytosol] + NADP+ [cytosol] | several | - | AKR7A2 | -
(arm) | H+ + hydroxyacetone + NADPH → pmet_HMR_8500 | cytosol | - | AKR7A2 or AKR1B1 or AKR1A1 | -
(No1) | 1.5518e-06 prot_O43488 [extracellular] + pmet_HMR_8500 [cytosol] → NADP+ [cytosol] + propane-1,2-diol [cytosol] | several | - | AKR7A2 | -
(No2) | 1.9425e-06 prot_P15121 [extracellular] + pmet_HMR_8500 [cytosol] → NADP+ [cytosol] + propane-1,2-diol [cytosol] | several | - | AKR1B1 | -
(No3) | 4.2735e-05 prot_P14550 [extracellular] + pmet_HMR_8500 [cytosol] → NADP+ [cytosol] + propane-1,2-diol [cytosol] | several | - | AKR1A1 | -
(No2) | 0.00064599 prot_P15121 [extracellular] + pmet_HMR_8497 [cytosol] → hydroxyacetone [cytosol] + NADP+ [cytosol] | several | - | AKR1B1 | -
(No3) | 4.2735e-05 prot_P14550 [extracellular] + pmet_HMR_8497 [cytosol] → hydroxyacetone [cytosol] + NADP+ [cytosol] | several | - | AKR1A1 | -
(No1) | H+ [cytosol] + methylglyoxal [cytosol] + NADPH [cytosol] + 3.3029e-06 prot_Q9UBQ7 [extracellular] → D-lactaldehyde [cytosol] + NADP+ [cytosol] | several | - | GRHPR | -
(arm) | H2O + lactaldehyde + NAD+ → pmet_HMR_8506 | mitochondria | - | ALDH3A2 or ALDH1B1 or ALDH9A1 | -
(No1) | 7.9365e-05 prot_P51648 [extracellular] + pmet_HMR_8506 [mitochondria] → 2 H+ [mitochondria] + L-lactate [mitochondria] + NADH [mitochondria] | several | - | ALDH3A2 | -
(No2) | 7.9365e-05 prot_P30837 [extracellular] + pmet_HMR_8506 [mitochondria] → 2 H+ [mitochondria] + L-lactate [mitochondria] + NADH [mitochondria] | several | - | ALDH1B1 | -
(No3) | 7.9365e-05 prot_P49189 [extracellular] + pmet_HMR_8506 [mitochondria] → 2 H+ [mitochondria] + L-lactate [mitochondria] + NADH [mitochondria] | several | - | ALDH9A1 | -
(arm) | (R)-S-lactoylglutathione + H2O → pmet_HMR_8511 | mitochondria | - | HAGH or HAGHL | -
(No1) | 1.5964e-07 prot_Q16775 [extracellular] + pmet_HMR_8511 [mitochondria] → D-lactate [mitochondria] + GSH [mitochondria] + H+ [mitochondria] | several | - | HAGH | -
(No2) | 1.5964e-07 prot_Q6PII5 [extracellular] + pmet_HMR_8511 [mitochondria] → D-lactate [mitochondria] + GSH [mitochondria] + H+ [mitochondria] | several | - | HAGHL | -
(No1) | DHAP [cytosol] + 4.085e-05 prot_Q13825 [extracellular] → methylglyoxal [cytosol] + Pi [cytosol] | several | - | AUH | -

Genes: RWDD2A, ALDH1A3, GLO1, GLOD4, AKR1B1, HAGH, HAGHL, LDHD, CYB5D1, ME2, ME3, ACOT12, PCK2, PKM, AKR7A2, AKR1A1, CYP2E1, GRHPR, ADH5, ALDH3A2, ALDH9A1, ALDH1B1, PTGR3, AUH, LDHB, LDHA, UEVLD, PC